Lactobacillus agilis strain La3 (Tjmoutinho/Lactobacillus): Reactions with no subsystem (part 1 of 2)
Organism: Ligilactobacillus agilis
275 reactions and 200 genes.

1. N-Acyl-L-aspartate amidohydrolase, EC 3.5.1.15
   H2O + N-Acyl-L-aspartate <=> L-Aspartate + Carboxylic acid  (cytosol)
   Genes: 1601_._9_._peg_._2103

2. aminopeptidase, EC 3.4.13.18
   H2O + gly-asp-L <=> Glycine + L-Aspartate  (cytosol)
   Genes: 1601_._9_._peg_._14 or 1601_._9_._peg_._1107

3. Gly-Phe aminopeptidase, EC 3.4.11.2
   H2O + Gly-Phe <=> Glycine + L-Phenylalanine  (cytosol)
   Genes: 1601_._9_._peg_._14 or 1601_._9_._peg_._1107

4. aminopeptidase, EC 3.4.13.18
   H2O + L-alanylglycine <=> Glycine + L-Alanine  (cytosol)
   Genes: 1601_._9_._peg_._14 or 1601_._9_._peg_._1107

5. Gly-Try aminopeptidase, EC 3.4.11.2
   H2O + Gly-Tyr <=> Glycine + L-Tyrosine  (cytosol)
   Genes: 1601_._9_._peg_._14 or 1601_._9_._peg_._1107

6. aminopeptidase, EC 3.4.13.18
   H2O + Gly-Gln <=> Glycine + L-Glutamine  (cytosol)
   Genes: 1601_._9_._peg_._14 or 1601_._9_._peg_._1107

7. Gly-Cys aminopeptidase, EC 3.4.11.2
   H2O + Gly-Cys <=> Glycine + L-Cysteine  (cytosol)
   Genes: 1601_._9_._peg_._14 or 1601_._9_._peg_._1107

8. methionyl aminopeptidase
   H2O + gly-glu-L <=> L-Glutamate + Glycine  (cytosol)
   Genes: 1601_._9_._peg_._14 or 1601_._9_._peg_._1107

9. 10-Formyltetrahydrofolate:L-glutamate ligase (ADP-forming), EC 6.3.2.12, 6.3.2.17
   ATP + L-Glutamate + 10-Formyltetrahydrofolate => ADP + Phosphate + H+ + 10-Formyl-THF-L-glutamate  (cytosol)
   Genes: 1601_._9_._peg_._1193 and 1601_._9_._peg_._1193

10. methionyl aminopeptidase
   H2O + ala-L-glu-L <=> L-Glutamate + L-Alanine  (cytosol)
   Genes: 1601_._9_._peg_._14 or 1601_._9_._peg_._1107

11. 4-Hydroxy-L-glutamate:2-oxoglutarate aminotransferase, EC 2.6.1.23
   2-Oxoglutarate + 4-Hydroxy-L-glutamate <=> L-Glutamate + 4-Hydroxy-2-oxoglutarate  (cytosol)
   Genes: 1601_._9_._peg_._1602 or 1601_._9_._peg_._1849 or 1601_._9_._peg_._1912 or 1601_._9_._peg_._941

12. ATP:L-glutamate 1-phosphotransferase, EC 2.7.2.13
   ATP + L-Glutamate + H+ <=> ADP + L-Glutamyl 1-phosphate  (cytosol)
   Genes: 1601_._9_._peg_._189

13. GramPositiveBiomass auto biomass
   41.2914 ATP + 0.00793966 NAD + 0.00793966 NADP + 0.00793966 CoA + 0.00793966 FAD + 0.00793966 Pyridoxal phosphate + 0.00793966 S-Adenosyl-L-methionine + 0.261005 L-Glutamate + 0.00793966 Heme + 0.00793966 Mn2+ + 0.409331 Glycine + 0.00793966 Zn2+ + 0.267561 L-Alanine + 0.0424026 GTP + 0.323695 L-Lysine + 0.148326 L-Aspartate + 0.00793966 GSH + 0.00793966 Sulfate + 0.193398 L-Arginine + 0.0261242 CTP + 0.261005 L-Glutamine + 0.216753 L-Serine + 0.00793966 TPP + 0.00793966 Cu2+ + 0.113498 L-Methionine + 0.0282247 UTP + 0.00793966 Ca2+ + 0.0544956 L-Tryptophan + 0.176189 L-Phenylalanine + 41.257 H+ + 0.11104 L-Tyrosine + 0.056954 L-Cysteine + 0.00793966 Tetrahydrofolate + 0.00793966 Cl- + 0.34746 L-Leucine + 0.0157035 dATP + 0.00793966 Putrescine + 0.0819482 L-Histidine + 0.161028 L-Proline + 0.148326 L-Asparagine + 0.00793966 Co2+ + 0.307716 L-Valine + 0.186842 L-Threonine + 0.00793966 Calomide + 0.00793966 10-Formyltetrahydrofolate + 0.00793966 K+ + 0.00793966 Riboflavin + 0.0111722 dGTP + 0.00793966 Mg + 0.00793966 Spermidine + 0.270429 L-Isoleucine + 0.00793966 5-Methyltetrahydrofolate + 0.0111722 dCTP + 0.0157035 TTP + 0.00793966 Siroheme + 0.00180606 Bactoprenyl diphosphate + 0.00793966 Fe2+ + 0.00793966 fe3 + 0.00180606 tcam + 0.00793966 ACP + 0.00793966 2-Demethylmenaquinone 8 + 0.00793966 Menaquinone 8 + 0.00858713 phosphatidylethanolamine dioctadecanoyl + 0.00858713 Phosphatidylglycerol dioctadecanoyl + 0.00793966 Ubiquinone-8 + 0.00180606 Peptidoglycan polymer (n subunits) + 0.00180606 glycerol teichoic acid (n=45), linked, unsubstituted + 0.00180606 glycerol teichoic acid (n=45), linked, D-ala substituted + 0.00180606 glycerol teichoic acid (n=45), linked, glucose substituted + 0.00858713 Diisoheptadecanoylphosphatidylethanolamine + 0.00858713 Dianteisoheptadecanoylphosphatidylethanolamine + 0.00858713 Diisoheptadecanoylphosphatidylglycerol + 0.00858713 Dianteisoheptadecanoylphosphatidylglycerol + 0.00180606 Stearoyllipoteichoic acid (n=24), linked, unsubstituted + 0.00180606 Isoheptadecanoyllipoteichoic acid (n=24), linked, unsubstituted + 0.00180606 Anteisoheptadecanoyllipoteichoic acid (n=24), linked, unsubstituted + 0.00180606 Stearoyllipoteichoic acid (n=24), linked, glucose substituted + 0.00180606 Isoheptadecanoyllipoteichoic acid (n=24), linked, glucose substituted + 0.00180606 Anteisoheptadecanoyllipoteichoic acid (n=24), linked, glucose substituted + 0.00180606 Stearoyllipoteichoic acid (n=24), linked, N-acetyl-D-glucosamine + 0.00180606 Isoheptadecanoyllipoteichoic acid (n=24), linked, N-acetyl-D-glucosamine + 0.00180606 Anteisoheptadecanoyllipoteichoic acid (n=24), linked, N-acetyl-D-glucosamine + 0.00180606 Stearoyllipoteichoic acid (n=24), linked, D-alanine substituted + 0.00180606 Isoheptadecanoyllipoteichoic acid (n=24), linked, D-alanine substituted + 0.00180606 Anteisoheptadecanoyllipoteichoic acid (n=24), linked, D-alanine substituted + 0.00858713 Stearoylcardiolipin (B. subtilis) + 0.00858713 Isoheptadecanoylcardiolipin (B. subtilis) + 0.00858713 Anteisoheptadecanoylcardiolipin (B. subtilis) + Protein biosynthesis + DNA replication + RNA transcription => 45.354 H2O + 41.257 ADP + 41.2491 Phosphate + 0.184898 PPi + 0.00793966 Dimethylbenzimidazole + 0.00793966 Cobinamide + Biomass + 0.00793966 apo-ACP + 0.00722423 Peptidoglycan polymer (n-1 subunits)  (cytosol)

14. Peptidoglycan subunit synthesis
   Undecaprenyl-diphospho-N-acetylmuramoyl--N-acetylglucosamine-L-ala-D-glu-meso-2-6-diaminopimeloyl-D-ala-D-ala + Peptidoglycan polymer (n-1 subunits) <=> Bactoprenyl diphosphate + Peptidoglycan polymer (n subunits)  (cytosol)
   Genes: 1601_._9_._peg_._1237 or 1601_._9_._peg_._591 or 1601_._9_._peg_._722 or 1601_._9_._peg_._937

15. Teichoic acid (D-alanine substituted) export, EC 3.6.3.40
   Prenol-45n teichoic acid-alanine substituted + Peptidoglycan polymer (n-1 subunits) => H+ + Undecaprenylphosphate + glycerol teichoic acid (n=45), linked, D-ala substituted  (cytosol)

16. Teichoic acid (unsubstituted) export, EC 3.6.3.40
   Prenol-45n teichoic acid + Peptidoglycan polymer (n-1 subunits) => H+ + Undecaprenylphosphate + glycerol teichoic acid (n=45), linked, unsubstituted  (cytosol)

17. Teichoic acid (glucose substituted) export, EC 3.6.3.40
   Prenol-45n teichoic acid-glucose substituted + Peptidoglycan polymer (n-1 subunits) => H+ + Undecaprenylphosphate + glycerol teichoic acid (n=45), linked, glucose substituted  (cytosol)

18. methionyl aminopeptidase
   H2O + ala-L-Thr-L <=> L-Alanine + L-Threonine  (cytosol)
   Genes: 1601_._9_._peg_._14 or 1601_._9_._peg_._1107

19. aminopeptidase, EC 3.4.13.18
   H2O + Ala-Gln <=> L-Alanine + L-Glutamine  (cytosol)
   Genes: 1601_._9_._peg_._14 or 1601_._9_._peg_._1107

20. aminopeptidase, EC 3.4.13.18
   H2O + ala-L-asp-L <=> L-Alanine + L-Aspartate  (cytosol)
   Genes: 1601_._9_._peg_._14 or 1601_._9_._peg_._1107

21. aminopeptidase, EC 3.4.13.18
   H2O + Ala-His <=> L-Alanine + L-Histidine  (cytosol)
   Genes: 1601_._9_._peg_._14 or 1601_._9_._peg_._1107

22. methionyl aminopeptidase
   H2O + H+ + met-L-ala-L <=> L-Alanine + L-Methionine  (cytosol)
   Genes: 1601_._9_._peg_._14 or 1601_._9_._peg_._1107

23. aminopeptidase, EC 3.4.13.18
   H2O + Gly-Met <=> Glycine + L-Methionine  (cytosol)
   Genes: 1601_._9_._peg_._14 or 1601_._9_._peg_._1107

24. Gly-Leu aminopeptidase, EC 3.4.11.2
   H2O + Gly-Leu <=> Glycine + L-Leucine  (cytosol)
   Genes: 1601_._9_._peg_._14 or 1601_._9_._peg_._1107

25. Glycodeoxycholate amidohydrolase, EC 3.5.1.24
   H2O + Glycodeoxycholate <=> Glycine + Deoxycholate  (cytosol)
   Genes: 1601_._9_._peg_._1504 or 1601_._9_._peg_._966

26. methionyl aminopeptidase
   H2O + gly-asn-L <=> Glycine + L-Asparagine  (cytosol)
   Genes: 1601_._9_._peg_._14 or 1601_._9_._peg_._1107

27. Taurodeoxycholate amidohydrolase, EC 3.5.1.24
   H2O + Taurodeoxycholate <=> Taurine + Deoxycholate  (cytosol)
   Genes: 1601_._9_._peg_._1504 or 1601_._9_._peg_._966

28. L-Histidinol:NAD+ oxidoreductase, EC 1.1.1.23
   H2O + 2 NAD + L-Histidinol <=> 2 NADH + 3 H+ + L-Histidine  (cytosol)
   Genes: 1601_._9_._peg_._907

29. thiazole phosphate synthesis
   ATP + L-Tyrosine + L-Cysteine + 1-deoxy-D-xylulose5-phosphate => H2O + CO2 + PPi + AMP + L-Alanine + 2 H+ + 4-Methyl-5--2-phosphoethyl-thiazole + 4-Hydroxy-benzylalcohol  (cytosol)
   Genes: 1601_._9_._peg_._1155

30. O-Acylcarnitine acylhydrolase, EC 3.1.1.28
   H2O + O-Acylcarnitine <=> Carboxylic acid + H+ + Carnitine  (cytosol)
   Genes: 1601_._9_._peg_._1388

31. Acyl-CoA hydrolase, EC 3.1.2.18, 3.1.2.19, 3.1.2.20
   H2O + Acyl-CoA <=> CoA + Carboxylic acid + 2 H+  (cytosol)
   Genes: 1601_._9_._peg_._1950

32. rxn07056, EC 3.5.1.1, 3.5.1.12, 3.5.1.19
   H2O + Amide <=> NH3 + Carboxylic acid  (cytosol)
   Genes: 1601_._9_._peg_._1240 or 1601_._9_._peg_._163

33. citrate hydroxymutase, EC 4.2.1.3
   Citrate <=> Isocitrate  (cytosol)
   Genes: 1601_._9_._peg_._1654

34. [Acyl-carrier-protein] acetyltransferase
   CoA + Myristoyl-ACP <=> Myristoyl-CoA + ACP  (cytosol)
   Genes: 1601_._9_._peg_._1274

35. stearyl-ACP:[acyl-carrier-protein] transferase, EC 2.3.1.3
   CoA + H+ + Octodecanoyl-ACP <=> strcoa + ACP  (cytosol)
   Genes: 1601_._9_._peg_._1274

36. 13-methyl-tetra-decanoyl-ACP:[acyl-carrier-protein] transferase, EC 2.3.1.0
   CoA + 2 H+ + 13-methyl-tetra-decanoyl-ACP <=> fa3coa + ACP  (cytosol)
   Genes: 1601_._9_._peg_._1274

37. 2-methylbutanoyl-CoA:[acyl-carrier-protein] transferase, EC 2.3.1.0
   2-Methylbutyryl-CoA + ACP <=> CoA + H+ + 2-methylbutyryl-ACP  (cytosol)
   Genes: 1601_._9_._peg_._1274

38. 4-methyl-3-oxo-hexanoyl-ACP:malonyl-[acyl-carrier-protein] C-acyltransferase (decarboxylating), EC 2.3.1.0
   Malonyl-acyl-carrierprotein- + 2-methylbutyryl-ACP => CO2 + ACP + 4-methyl-3-oxo-hexanoyl-ACP  (cytosol)
   Genes: (1601_._9_._peg_._1276 or 1601_._9_._peg_._61) and 1601_._9_._peg_._1272

39. 2-methylpropionyl-CoA:[acyl-carrier-protein] transferase, EC 2.3.1.0
   Isobutyryl-CoA + ACP <=> CoA + H+ + isobutyryl-ACP  (cytosol)
   Genes: 1601_._9_._peg_._1274

40. 2-methylpropionyl-ACP:malonyl-[acyl-carrier-protein] C-acyltransferase (decarboxylating), EC 2.3.1.0
   Malonyl-acyl-carrierprotein- + isobutyryl-ACP => CO2 + ACP + 4-methyl-3-oxo-pentanoyl-ACP  (cytosol)
   Genes: (1601_._9_._peg_._1276 or 1601_._9_._peg_._61) and 1601_._9_._peg_._1272

41. 14-methyl-hexa-decanoyl-ACP:[acyl-carrier-protein] transferase, EC 2.3.1.0
   CoA + 2 H+ + 14-methyl-hexa-decanoyl-ACP <=> fa12coa + ACP  (cytosol)
   Genes: 1601_._9_._peg_._1274

42. anteisoheptadecanoyl-1-acylglycerol-3-phosphate O-acyltransferase, EC 2.3.1.51
   fa12coa + 1-anteisoheptadecanoyl-sn-glycerol 3-phosphate => CoA + H+ + 1,2-dianteisoheptadecanoyl-sn-glycerol 3-phosphate  (cytosol)

43. anteisoheptadecanoyl-Diacylglycerol kinase, EC 2.7.1.107
   ATP + 1,2-Dianteisoheptadecanoyl-sn-glycerol <=> ADP + 1,2-dianteisoheptadecanoyl-sn-glycerol 3-phosphate  (cytosol)
   Genes: 1601_._9_._peg_._744

44. anteisoheptadecanoyl-phosphatidate cytidylyltransferase, EC 2.7.7.41
   CTP + 1,2-dianteisoheptadecanoyl-sn-glycerol 3-phosphate <=> PPi + H+ + CDP-1,2-dianteisoheptadecanoylglycerol  (cytosol)
   Genes: 1601_._9_._peg_._1309

45. anteisoheptadecanoyl-CDPdiacylglycerol:sn-glycerol-3-phosphate 3-phosphatidyltransferase, EC 2.7.8.5
   Glycerol-3-phosphate + CDP-1,2-dianteisoheptadecanoylglycerol <=> CMP + Dianteisoheptadecanoylphosphatidylglycerophosphate  (cytosol)
   Genes: 1601_._9_._peg_._1377

46. anteisoheptadecanoyl-Phosphatidylglycerophosphate phosphohydrolase, EC 3.1.3.27
   H2O + Dianteisoheptadecanoylphosphatidylglycerophosphate => Phosphate + H+ + Dianteisoheptadecanoylphosphatidylglycerol  (cytosol)

47. anteisoheptadecanoyl-cardiolipin synthase
   2 Dianteisoheptadecanoylphosphatidylglycerol => Glycerol + Anteisoheptadecanoylcardiolipin (B. subtilis)  (cytosol)

48. anteisoheptadecanoyl-CDPdiacylglycerol-serine O-phosphatidyltransferase, EC 2.7.8.8
   L-Serine + CDP-1,2-dianteisoheptadecanoylglycerol => CMP + 2 H+ + Dianteisoheptadecanoylphosphatidylserine  (cytosol)

49. anteisoheptadecanoyl-phosphatidylserine decarboxylase, EC 4.1.1.65
   2 H+ + Dianteisoheptadecanoylphosphatidylserine => CO2 + Dianteisoheptadecanoylphosphatidylethanolamine  (cytosol)

50. anteisoheptadecanoyl-glycerol-3-phosphate O-acyltransferase, EC 2.3.1.15
   Glycerol-3-phosphate + fa12coa => CoA + 1-anteisoheptadecanoyl-sn-glycerol 3-phosphate  (cytosol)

51. 12-methyl-tetra-decanoyl-ACP:[acyl-carrier-protein] transferase, EC 2.3.1.0
   CoA + 2 H+ + 12-methyl-tetra-decanoyl-ACP <=> fa4coa + ACP  (cytosol)
   Genes: 1601_._9_._peg_._1274

52. 12-methyl-tridecanoyl-ACP:[acyl-carrier-protein] transferase, EC 2.3.1.0
   CoA + 2 H+ + 12-methyl-tridecanoyl-ACP <=> fa1coa + ACP  (cytosol)
   Genes: 1601_._9_._peg_._1274

53. 15-methyl-hexa-decanoyl-ACP:[acyl-carrier-protein] transferase, EC 2.3.1.0
   CoA + 2 H+ + 15-methyl-hexa-decanoyl-ACP <=> fa11coa + ACP  (cytosol)
   Genes: 1601_._9_._peg_._1274

54. isoheptadecanoyl-glycerol-3-phosphate O-acyltransferase, EC 2.3.1.15
   Glycerol-3-phosphate + fa11coa => CoA + 1-isoheptadecanoyl-sn-glycerol 3-phosphate  (cytosol)

55. isoheptadecanoyl-1-acylglycerol-3-phosphate O-acyltransferase, EC 2.3.1.51
   fa11coa + 1-isoheptadecanoyl-sn-glycerol 3-phosphate => CoA + H+ + 1,2-diisoheptadecanoyl-sn-glycerol 3-phosphate  (cytosol)

56. isoheptadecanoyl-Diacylglycerol kinase, EC 2.7.1.107
   ATP + 1,2-Diisoheptadecanoyl-sn-glycerol <=> ADP + 1,2-diisoheptadecanoyl-sn-glycerol 3-phosphate  (cytosol)
   Genes: 1601_._9_._peg_._744

57. isoheptadecanoyl-phosphatidate cytidylyltransferase, EC 2.7.7.41
   CTP + 1,2-diisoheptadecanoyl-sn-glycerol 3-phosphate <=> PPi + H+ + CDP-1,2-diisoheptadecanoylglycerol  (cytosol)
   Genes: 1601_._9_._peg_._1309

58. isoheptadecanoyl-CDPdiacylglycerol:sn-glycerol-3-phosphate 3-phosphatidyltransferase, EC 2.7.8.5
   Glycerol-3-phosphate + CDP-1,2-diisoheptadecanoylglycerol <=> CMP + Diisoheptadecanoylphosphatidylglycerophosphate  (cytosol)
   Genes: 1601_._9_._peg_._1377

59. isoheptadecanoyl-Phosphatidylglycerophosphate phosphohydrolase, EC 3.1.3.27
   H2O + Diisoheptadecanoylphosphatidylglycerophosphate => Phosphate + H+ + Diisoheptadecanoylphosphatidylglycerol  (cytosol)

60. isoheptadecanoyl-cardiolipin synthase
   2 Diisoheptadecanoylphosphatidylglycerol => Glycerol + Isoheptadecanoylcardiolipin (B. subtilis)  (cytosol)

61. isoheptadecanoyl-CDPdiacylglycerol-serine O-phosphatidyltransferase, EC 2.7.8.8
   L-Serine + CDP-1,2-diisoheptadecanoylglycerol => CMP + 2 H+ + Diisoheptadecanoylphosphatidylserine  (cytosol)

62. isoheptadecanoyl-phosphatidylserine decarboxylase, EC 4.1.1.65
   2 H+ + Diisoheptadecanoylphosphatidylserine => CO2 + Diisoheptadecanoylphosphatidylethanolamine  (cytosol)

63. 14-methyl-pentadecanoyl-ACP:[acyl-carrier-protein] transferase, EC 2.3.1.0
   CoA + 2 H+ + 14-methyl-pentadecanoyl-ACP <=> fa6coa + ACP  (cytosol)
   Genes: 1601_._9_._peg_._1274

64. 3-methylbutanoyl-CoA:[acyl-carrier-protein] transferase, EC 2.3.1.0
   Isovaleryl-CoA + ACP <=> CoA + H+ + isovaleryl-ACP  (cytosol)
   Genes: 1601_._9_._peg_._1274

65. 3-methylbutanoyl-ACP:malonyl-[acyl-carrier-protein] C-acyltransferase (decarboxylating), EC 2.3.1.0
   Malonyl-acyl-carrierprotein- + isovaleryl-ACP => CO2 + ACP + 5-methyl-3-oxo-hexanoyl-ACP  (cytosol)
   Genes: (1601_._9_._peg_._1276 or 1601_._9_._peg_._61) and 1601_._9_._peg_._1272

66. 5-methyl-3-oxo-hexanoyl-ACP:NADP+ oxidoreductase, EC 1.1.1.0
   NADPH + H+ + 5-methyl-3-oxo-hexanoyl-ACP => NADP + 5-methyl-3-hydroxy-hexanoyl-ACP  (cytosol)

67. 5-methyl-3-hydroxy-hexanoyl-ACP hydro-lyase, EC 4.2.1.0
   5-methyl-3-hydroxy-hexanoyl-ACP => H2O + 5-methyl-trans-hex-2-enoyl-ACP  (cytosol)

68. 5-methyl-trans-hex-2-enoyl-ACP:NAD+ oxidoreductase (A-specific), EC 1.3.1.0
   NADH + H+ + 5-methyl-trans-hex-2-enoyl-ACP => NAD + 5-methyl-hexanoyl-ACP  (cytosol)
   Genes: 1601_._9_._peg_._1266

69. 5-methyl-hexanoyl-ACP:malonyl-[acyl-carrier-protein] C-acyltransferase (decarboxylating), EC 2.3.1.0
   Malonyl-acyl-carrierprotein- + 5-methyl-hexanoyl-ACP => CO2 + ACP + 7-methyl-3-oxo-octanoyl-ACP  (cytosol)
   Genes: (1601_._9_._peg_._1276 or 1601_._9_._peg_._61) and 1601_._9_._peg_._1272

70. 7-methyl-3-oxo-octanoyl-ACP:NADP+ oxidoreductase, EC 1.1.1.0
   NADPH + H+ + 7-methyl-3-oxo-octanoyl-ACP => NADP + 7-methyl-3-hydroxy-octanoyl-ACP  (cytosol)

71. 7-methyl-3-hydroxy-octanoyl-ACP hydro-lyase, EC 4.2.1.0
   7-methyl-3-hydroxy-octanoyl-ACP => H2O + 7-methyl-trans-oct-2-enoyl-ACP  (cytosol)

72. 7-methyl-trans-oct-2-enoyl-ACP:NAD+ oxidoreductase (A-specific), EC 1.3.1.0
   NADH + H+ + 7-methyl-trans-oct-2-enoyl-ACP => NAD + 7-methyl-octanoyl-ACP  (cytosol)
   Genes: 1601_._9_._peg_._1266

73. 7-methyl-octanoyl-ACP:malonyl-[acyl-carrier-protein] C-acyltransferase (decarboxylating), EC 2.3.1.0
   Malonyl-acyl-carrierprotein- + 7-methyl-octanoyl-ACP => CO2 + ACP + 9-methyl-3-oxo-decanoyl-ACP  (cytosol)
   Genes: (1601_._9_._peg_._1276 or 1601_._9_._peg_._61) and 1601_._9_._peg_._1272

74. 9-methyl-3-oxo-decanoyl-ACP:NADP+ oxidoreductase, EC 1.1.1.0
   NADPH + H+ + 9-methyl-3-oxo-decanoyl-ACP => NADP + 9-methyl-3-hydroxy-decanoyl-ACP  (cytosol)

75. 9-methyl-3-hydroxy-decanoyl-ACP hydro-lyase, EC 4.2.1.0
   9-methyl-3-hydroxy-decanoyl-ACP => H2O + 9-methyl-trans-dec-2-enoyl-ACP  (cytosol)

76. 9-methyl-trans-dec-2-enoyl-ACP:NAD+ oxidoreductase (A-specific), EC 1.3.1.0
   NADH + H+ + 9-methyl-trans-dec-2-enoyl-ACP => NAD + 9-methyl-decanoyl-ACP  (cytosol)
   Genes: 1601_._9_._peg_._1266

77. 9-methyl-decanoyl-ACP:malonyl-[acyl-carrier-protein] C-acyltransferase (decarboxylating), EC 2.3.1.0
   Malonyl-acyl-carrierprotein- + 9-methyl-decanoyl-ACP => CO2 + ACP + 11-methyl-3-oxo-dodecanoyl-ACP  (cytosol)
   Genes: (1601_._9_._peg_._1276 or 1601_._9_._peg_._61) and 1601_._9_._peg_._1272

78. 11-methyl-3-oxo-dodecanoyl-ACP:NADP+ oxidoreductase, EC 1.1.1.0
   NADPH + H+ + 11-methyl-3-oxo-dodecanoyl-ACP => NADP + 11-methyl-3-hydroxy-dodecanoyl-ACP  (cytosol)

79. 11-methyl-3-hydroxy-dodecanoyl-ACP hydro-lyase, EC 4.2.1.0
   11-methyl-3-hydroxy-dodecanoyl-ACP => H2O + 11-methyl-trans-dodec-2-enoyl-ACP  (cytosol)

80. 11-methyl-trans-dodec-2-enoyl-ACP:NAD+ oxidoreductase (A-specific), EC 1.3.1.0
   NADH + H+ + 11-methyl-trans-dodec-2-enoyl-ACP => NAD + 11-methyl-dodecanoyl-ACP  (cytosol)
   Genes: 1601_._9_._peg_._1266

81. 11-methyl-dodecanoyl-ACP:malonyl-[acyl-carrier-protein] C-acyltransferase (decarboxylating), EC 2.3.1.0
   Malonyl-acyl-carrierprotein- + 11-methyl-dodecanoyl-ACP => CO2 + ACP + 13-methyl-3-oxo-tetra-decanoyl-ACP  (cytosol)
   Genes: (1601_._9_._peg_._1276 or 1601_._9_._peg_._61) and 1601_._9_._peg_._1272

82. 13-methyl-3-oxo-tetra-decanoyl-ACP:NADP+ oxidoreductase, EC 1.1.1.0
   NADPH + H+ + 13-methyl-3-oxo-tetra-decanoyl-ACP => NADP + 13-methyl-3-hydroxy-tetra-decanoyl-ACP  (cytosol)

83. 13-methyl-3-hydroxy-tetra-decanoyl-ACP hydro-lyase, EC 4.2.1.0
   13-methyl-3-hydroxy-tetra-decanoyl-ACP => H2O + 13-methyl-trans-tetra-dec-2-enoyl-ACP  (cytosol)

84. 13-methyl-trans-tetra-dec-2-enoyl-ACP:NAD+ oxidoreductase (A-specific), EC 1.3.1.0
   NADH + H+ + 13-methyl-trans-tetra-dec-2-enoyl-ACP => NAD + 13-methyl-tetra-decanoyl-ACP  (cytosol)
   Genes: 1601_._9_._peg_._1266

85. 13-methyl-tetra-decanoyl-ACP:malonyl-[acyl-carrier-protein] C-acyltransferase (decarboxylating), EC 2.3.1.0
   Malonyl-acyl-carrierprotein- + 13-methyl-tetra-decanoyl-ACP => CO2 + ACP + 15-methyl-3-oxo-hexa-decanoyl-ACP  (cytosol)
   Genes: (1601_._9_._peg_._1276 or 1601_._9_._peg_._61) and 1601_._9_._peg_._1272

86. 15-methyl-3-oxo-hexa-decanoyl-ACP:NADP+ oxidoreductase, EC 1.1.1.0
   NADPH + H+ + 15-methyl-3-oxo-hexa-decanoyl-ACP => NADP + 15-methyl-3-hydroxy-hexa-decanoyl-ACP  (cytosol)

87. 15-methyl-3-hydroxy-hexa-decanoyl-ACP hydro-lyase, EC 4.2.1.0
   15-methyl-3-hydroxy-hexa-decanoyl-ACP => H2O + 15-methyl-trans-hexa-dec-2-enoyl-ACP  (cytosol)

88. 15-methyl-trans-hexa-dec-2-enoyl-ACP:NAD+ oxidoreductase (A-specific), EC 1.3.1.0
   NADH + H+ + 15-methyl-trans-hexa-dec-2-enoyl-ACP => NAD + 15-methyl-hexa-decanoyl-ACP  (cytosol)
   Genes: 1601_._9_._peg_._1266

89. 4-methyl-3-oxo-hexanoyl-ACP:NADP+ oxidoreductase, EC 1.1.1.0
   NADPH + H+ + 4-methyl-3-oxo-hexanoyl-ACP => NADP + 4-methyl-3-hydroxy-hexanoyl-ACP  (cytosol)

90. 4-methyl-3-hydroxy-hexanoyl-ACP hydro-lyase, EC 4.2.1.0
   4-methyl-3-hydroxy-hexanoyl-ACP => H2O + 4-methyl-trans-hex-2-enoyl-ACP  (cytosol)

91. 4-methyl-trans-hex-2-enoyl-ACP:NAD+ oxidoreductase (A-specific), EC 1.3.1.0
   NADH + H+ + 4-methyl-trans-hex-2-enoyl-ACP => NAD + 4-methyl-hexanoyl-ACP  (cytosol)
   Genes: 1601_._9_._peg_._1266

92. 4-methyl-hexanoyl-ACP:malonyl-[acyl-carrier-protein] C-acyltransferase (decarboxylating), EC 2.3.1.0
   Malonyl-acyl-carrierprotein- + 4-methyl-hexanoyl-ACP => CO2 + ACP + 6-methyl-3-oxo-octanoyl-ACP  (cytosol)
   Genes: (1601_._9_._peg_._1276 or 1601_._9_._peg_._61) and 1601_._9_._peg_._1272

93. 6-methyl-3-oxo-octanoyl-ACP:NADP+ oxidoreductase, EC 1.1.1.0
   NADPH + H+ + 6-methyl-3-oxo-octanoyl-ACP => NADP + 6-methyl-3-hydroxy-octanoyl-ACP  (cytosol)

94. 6-methyl-3-hydroxy-octanoyl-ACP hydro-lyase, EC 4.2.1.0
   6-methyl-3-hydroxy-octanoyl-ACP => H2O + 6-methyl-trans-oct-2-enoyl-ACP  (cytosol)

95. 6-methyl-trans-oct-2-enoyl-ACP:NAD+ oxidoreductase (A-specific), EC 1.3.1.0
   NADH + H+ + 6-methyl-trans-oct-2-enoyl-ACP => NAD + 6-methyl-octanoyl-ACP  (cytosol)
   Genes: 1601_._9_._peg_._1266

96. 6-methyl-octanoyl-ACP:malonyl-[acyl-carrier-protein] C-acyltransferase (decarboxylating), EC 2.3.1.0
   Malonyl-acyl-carrierprotein- + 6-methyl-octanoyl-ACP => CO2 + ACP + 8-methyl-3-oxo-decanoyl-ACP  (cytosol)
   Genes: (1601_._9_._peg_._1276 or 1601_._9_._peg_._61) and 1601_._9_._peg_._1272

97. 8-methyl-3-oxo-decanoyl-ACP:NADP+ oxidoreductase, EC 1.1.1.0
   NADPH + H+ + 8-methyl-3-oxo-decanoyl-ACP => NADP + 8-methyl-3-hydroxy-decanoyl-ACP  (cytosol)

98. 8-methyl-3-hydroxy-decanoyl-ACP hydro-lyase, EC 4.2.1.0
   8-methyl-3-hydroxy-decanoyl-ACP => H2O + 8-methyl-trans-dec-2-enoyl-ACP  (cytosol)

99. 8-methyl-trans-dec-2-enoyl-ACP:NAD+ oxidoreductase (A-specific), EC 1.3.1.0
   NADH + H+ + 8-methyl-trans-dec-2-enoyl-ACP => NAD + 8-methyl-decanoyl-ACP  (cytosol)
   Genes: 1601_._9_._peg_._1266

100. 8-methyl-decanoyl-ACP:malonyl-[acyl-carrier-protein] C-acyltransferase (decarboxylating), EC 2.3.1.0
   Malonyl-acyl-carrierprotein- + 8-methyl-decanoyl-ACP => CO2 + ACP + 10-methyl-3-oxo-dodecanoyl-ACP  (cytosol)
   Genes: (1601_._9_._peg_._1276 or 1601_._9_._peg_._61) and 1601_._9_._peg_._1272

101. 10-methyl-3-oxo-dodecanoyl-ACP:NADP+ oxidoreductase, EC 1.1.1.0
   NADPH + H+ + 10-methyl-3-oxo-dodecanoyl-ACP => NADP + 10-methyl-3-hydroxy-dodecanoyl-ACP  (cytosol)

102. 10-methyl-3-hydroxy-dodecanoyl-ACP hydro-lyase, EC 4.2.1.0
   10-methyl-3-hydroxy-dodecanoyl-ACP => H2O + 10-methyl-trans-dodec-2-enoyl-ACP  (cytosol)

103. 10-methyl-trans-dodec-2-enoyl-ACP:NAD+ oxidoreductase (A-specific), EC 1.3.1.0
   NADH + H+ + 10-methyl-trans-dodec-2-enoyl-ACP => NAD + 10-methyl-dodecanoyl-ACP  (cytosol)
   Genes: 1601_._9_._peg_._1266

104. 10-methyl-dodecanoyl-ACP:malonyl-[acyl-carrier-protein] C-acyltransferase (decarboxylating), EC 2.3.1.0
   Malonyl-acyl-carrierprotein- + 10-methyl-dodecanoyl-ACP => CO2 + ACP + 12-methyl-3-oxo-tetra-decanoyl-ACP  (cytosol)
   Genes: (1601_._9_._peg_._1276 or 1601_._9_._peg_._61) and 1601_._9_._peg_._1272

105. 12-methyl-3-oxo-tetra-decanoyl-ACP:NADP+ oxidoreductase, EC 1.1.1.0
   NADPH + H+ + 12-methyl-3-oxo-tetra-decanoyl-ACP => NADP + 12-methyl-3-hydroxy-tetra-decanoyl-ACP  (cytosol)

106. 12-methyl-3-hydroxy-tetra-decanoyl-ACP hydro-lyase, EC 4.2.1.0
   12-methyl-3-hydroxy-tetra-decanoyl-ACP => H2O + 12-methyl-trans-tetra-dec-2-enoyl-ACP  (cytosol)

107. 12-methyl-trans-tetra-dec-2-enoyl-ACP:NAD+ oxidoreductase (A-specific), EC 1.3.1.0
   NADH + H+ + 12-methyl-trans-tetra-dec-2-enoyl-ACP => NAD + 12-methyl-tetra-decanoyl-ACP  (cytosol)
   Genes: 1601_._9_._peg_._1266

108. 12-methyl-tetra-decanoyl-ACP:malonyl-[acyl-carrier-protein] C-acyltransferase (decarboxylating), EC 2.3.1.0
   Malonyl-acyl-carrierprotein- + 12-methyl-tetra-decanoyl-ACP => CO2 + ACP + 14-methyl-3-oxo-hexa-decanoyl-ACP  (cytosol)
   Genes: (1601_._9_._peg_._1276 or 1601_._9_._peg_._61) and 1601_._9_._peg_._1272

109. 14-methyl-3-oxo-hexa-decanoyl-ACP:NADP+ oxidoreductase, EC 1.1.1.0
   NADPH + H+ + 14-methyl-3-oxo-hexa-decanoyl-ACP => NADP + 14-methyl-3-hydroxy-hexa-decanoyl-ACP  (cytosol)

110. 14-methyl-3-hydroxy-hexa-decanoyl-ACP hydro-lyase, EC 4.2.1.0
   14-methyl-3-hydroxy-hexa-decanoyl-ACP => H2O + 14-methyl-trans-hexa-dec-2-enoyl-ACP  (cytosol)

111. 14-methyl-trans-hexa-dec-2-enoyl-ACP:NAD+ oxidoreductase (A-specific), EC 1.3.1.0
   NADH + H+ + 14-methyl-trans-hexa-dec-2-enoyl-ACP => NAD + 14-methyl-hexa-decanoyl-ACP  (cytosol)
   Genes: 1601_._9_._peg_._1266

112. DNA replication
   => DNA replication  (cytosol)
   Genes: 1601_._9_._peg_._1131 and 1601_._9_._peg_._1216 and 1601_._9_._peg_._1324 and 1601_._9_._peg_._1339 and 1601_._9_._peg_._1502 and 1601_._9_._peg_._1837 and 1601_._9_._peg_._1839 and 1601_._9_._peg_._1840 and 1601_._9_._peg_._1843 and 1601_._9_._peg_._1844 and 1601_._9_._peg_._216 and 1601_._9_._peg_._222 and 1601_._9_._peg_._825 and 1601_._9_._peg_._826 and 1601_._9_._peg_._834 and 1601_._9_._peg_._859 and 1601_._9_._peg_._860 and 1601_._9_._peg_._878 and 1601_._9_._peg_._914

113. O-Succinylbenzoyl-CoA 1,4-dihydroxy-2-naphthoate-lyase, EC 4.1.3.36
   Succinylbenzoyl-CoA => CoA + 1-4-Dihydroxy-2-naphthoate  (cytosol)
   Genes: 1601_._9_._peg_._1921

114. ATP:D-ribose-5-phosphate 1-phosphotransferase, EC 2.7.1.18
   ATP + H+ + ribose-5-phosphate <=> ADP + Ribose 1,5-bisphosphate  (cytosol)
   Genes: 1601_._9_._peg_._479

115. rxn03463, EC 2.4.99.8
   CMP-N-acetylneuraminate + GT1a <=> CMP + H+ + GQ1  (cytosol)
   Genes: 1601_._9_._peg_._1100

116. ATP:nucleoside-phosphate phosphotransferase, EC 2.7.4.4
   ATP + Nucleoside phosphate <=> ADP + NDP  (cytosol)
   Genes: 1601_._9_._peg_._1342

117. myristoyl-lipoteichoic acid synthesis (n=24), unlinked, D-alanine substituted
   24 ATP + 24 D-Alanine + Myristoyllipoteichoic acid (n=24), linked, unsubstituted => 24 PPi + 24 AMP + 50 H+ + Myristoyllipoteichoic acid (n=24), linked, D-alanine substituted  (cytosol)
   Genes: 1601_._9_._peg_._1368

118. diacylglycerol kinase (n-C14:1), EC 2.7.1.107
   ATP + 1,2-Diacyl-sn-glycerol ditetradec-7-enoyl <=> ADP + 1,2-ditetradec-7-enoyl-sn-glycerol 3-phosphate  (cytosol)
   Genes: 1601_._9_._peg_._744

119. CDP-diacylglycerol synthetase (n-C14:1), EC 2.7.7.41
   CTP + 1,2-ditetradec-7-enoyl-sn-glycerol 3-phosphate <=> PPi + H+ + CDP-1,2-ditetradec-7-enoylglycerol  (cytosol)
   Genes: 1601_._9_._peg_._1309

120. Phosphatidylglycerol synthase (n-C14:1), EC 2.7.8.5
   Glycerol-3-phosphate + CDP-1,2-ditetradec-7-enoylglycerol <=> CMP + Phosphatidylglycerophosphate ditetradec-7-enoyl  (cytosol)
   Genes: 1601_._9_._peg_._1377

121. O3-acetyl-L-serine:thiosulfate 2-amino-2-carboxyethyltransferase (reducing, L-cysteine-forming), EC 2.5.1.47, 2.5.1.49
   H2S2O3 + O-Acetyl-L-serine + trdrd => Acetate + H+ + Sulfite + L-Cysteine + trdox  (cytosol)
   Genes: 1601_._9_._peg_._2039

122. NADH dehydrogenase (menaquinone-8 & 0 protons), EC 1.6.5.3
   NADH + H+ + Menaquinone 8 => NAD + Menaquinol 8  (cytosol)
   Genes: 1601_._9_._peg_._1648 or 1601_._9_._peg_._1929 or 1601_._9_._peg_._460

123. thiomorpholine-3-carboxylate:NADP+ 5,6-oxidoreductase, EC 1.5.1.25
   NADP + Thiomorpholine 3-carboxylate <=> NADPH + H+ + 3,4-Dehydrothiomorpholine-3-carboxylate  (cytosol)
   Genes: 1601_._9_._peg_._292

124. thiomorpholine-3-carboxylate:NAD+ 5,6-oxidoreductase, EC 1.5.1.25
   NAD + Thiomorpholine 3-carboxylate <=> NADH + H+ + 3,4-Dehydrothiomorpholine-3-carboxylate  (cytosol)
   Genes: 1601_._9_._peg_._292

125. quinone reductase, EC 1.6.5.2, 1.6.5.3
   NADH + H+ + 2-Demethylmenaquinone 8 => NAD + 2-Demethylmenaquinol 8  (cytosol)
   Genes: 1601_._9_._peg_._1648 or 1601_._9_._peg_._1929 or 1601_._9_._peg_._460

126. rxn03185, EC 2.4.99.8
   CMP-N-acetylneuraminate + GD1a <=> CMP + H+ + GT1b  (cytosol)
   Genes: 1601_._9_._peg_._1100

127. rxn02687, EC 1.1.1.379, 1.2.1.-
   NAD + (R)-Mandelate <=> NADH + H+ + Benzoylformate  (cytosol)
   Genes: 1601_._9_._peg_._1112

128. ATP:sedoheptulose 1-phosphotransferase, EC 2.7.1.3
   ATP + Volemulose <=> ADP + Sedoheptulose 1-phosphate  (cytosol)
   Genes: 1601_._9_._peg_._1768

129. reduced-riboflavin:NAD+ oxidoreductase, EC 1.5.1.30, 1.5.1.41
   NADH + 2 H+ + Riboflavin <=> NAD + Reduced riboflavin  (cytosol)
   Genes: 1601_._9_._peg_._1103

130. 2-Acetolactate carboxy-lyase, EC 4.1.1.5
   H+ + ALCTT => CO2 + ACTN  (cytosol)
   Genes: 1601_._9_._peg_._2085

131. NAD kinase (dTTP), EC 2.7.1.23
   NAD + TTP <=> NADP + H+ + dTDP  (cytosol)
   Genes: 1601_._9_._peg_._1396

132. methionyl aminopeptidase
   H2O + gly-pro-L => Glycine + L-Proline  (cytosol)
   Genes: 1601_._9_._peg_._14 or 1601_._9_._peg_._1107

133. lactate oxidation, EC 1.1.2.3
   L-Lactate + Ubiquinone-8 => Pyruvate + Ubiquinol-8  (cytosol)
   Genes: 1601_._9_._peg_._1514 or 1601_._9_._peg_._33

134. 2-Acetolactate pyruvate-lyase (carboxylating), EC 2.2.1.6
   TPP + ALCTT <=> Pyruvate + 2-Hydroxyethyl-ThPP  (cytosol)
   Genes: 1601_._9_._peg_._2084

135. isopentadecanoyl-Diacylglycerol kinase, EC 2.7.1.107
   ATP + 1,2-Diisopentadecanoyl-sn-glycerol <=> ADP + 1,2-diisopentadecanoyl-sn-glycerol 3-phosphate  (cytosol)
   Genes: 1601_._9_._peg_._744

136. isopentadecanoyl-phosphatidate cytidylyltransferase, EC 2.7.7.41
   CTP + 1,2-diisopentadecanoyl-sn-glycerol 3-phosphate <=> PPi + H+ + CDP-1,2-diisopentadecanoylglycerol  (cytosol)
   Genes: 1601_._9_._peg_._1309

137. isopentadecanoyl-CDPdiacylglycerol:sn-glycerol-3-phosphate 3-phosphatidyltransferase, EC 2.7.8.5
   Glycerol-3-phosphate + CDP-1,2-diisopentadecanoylglycerol <=> CMP + Diisopentadecanoylphosphatidylglycerophosphate  (cytosol)
   Genes: 1601_._9_._peg_._1377

138. Biuret amidohydrolase, EC 3.5.1.84
   H2O + H+ + Biuret <=> CO2 + NH3 + Urea  (cytosol)
   Genes: 1601_._9_._peg_._1144 or 1601_._9_._peg_._820

139. diacylglycerol kinase (n-C18:1), EC 2.7.1.107
   ATP + 1,2-Diacyl-sn-glycerol dioctadec-11-enoyl <=> ADP + 1,2-dioctadec-11-enoyl-sn-glycerol 3-phosphate  (cytosol)
   Genes: 1601_._9_._peg_._744